SRR9275272.asm1 (Gibbons-Lab/2021_microbiome_course_data): Butanoate metabolism
Organism: an organism or community that the file does not name
15 reactions and 14 genes.
The model file names no subsystems; reactions are grouped by the subsystem or pathway that their identifiers have in BiGG, VMH, KEGG or MetaCyc, so a group may be only a fragment of its pathway.

1. AAAN
   Acetaldehyde + Acetyl-CoA + H+ + NADH <=> S-acetoin + CoA + NAD+  (cytosol)
   Genes: k141_70_47

2. Alcohol dehydrogenase (butanol) NADP depnedent, EC 1.1.1.-, 1.1.1.1, 1.1.1.188, 1.1.1.2, 1.1.1.21
   Butanol + NADP+ => Butanal + H+ + NADPH  (cytosol)
   Genes: k141_80_24

3. Butanol synthase, EC 1.1.1.-
   Butanal + H+ + NADH <=> 1-Butanol + NAD+  (cytosol)
   Genes: k141_46_251 or k141_72_171 or k141_80_24

4. Butanol synthase (NADPH), EC 1.1.1.-, 1.1.1.1, 1.1.1.188, 1.1.1.2, 1.1.1.21
   Butanal + H+ + NADPH => 1-Butanol + NADP+  (cytosol)
   Genes: k141_80_24

5. 3-HYDROXYBUTYRATE-DEHYDROGENASE-RXN, EC 1.1.1.30
   (R)-3-Hydroxybutanoate + NAD+ <=> Acetoacetate + H+ + NADH  (cytosol)
   Genes: k141_21_15

6. R R  butanediol dehydrogenase, EC 1.1.1.4
   R R 2 3 Butanediol + NAD+ <=> R Acetoin + H+ + NADH  (cytosol)
   Genes: k141_54_279

7. Acetoin dehydrogenase, EC 1.1.1.303
   R Acetoin + NAD+ => Diacetyl + H+ + NADH  (cytosol)
   Genes: k141_61_221

8. ACTD_1
   Diacetyl + NADH + H+ => R Acetoin + NAD+  (cytosol)
   Genes: k141_7_21

9. SAOR
   Diacetyl + NADH + H+ => S-acetoin + NAD+  (cytosol)
   Genes: k141_7_21

10. Butyrate kinase, EC 2.7.2.7
   ATP + Butyrate (n-C4:0) <=> ADP + Butanoyl phosphate  (cytosol)
   Genes: k141_85_203

11. Phosphate butyryltransferase, EC 2.3.1.19
   Butanoyl-CoA + Phosphate <=> Butanoyl phosphate + CoA  (cytosol)
   Genes: k141_20_41 or k141_85_202

12. HCO3 equilibration reaction, EC 4.2.1.1
   CO2 + H2O <=> H+ + Bicarbonate  (cytosol)
   Genes: k141_72_283 or k141_7_70 (can also be spontaneous)

13. T2ECR
   Crotonoyl-CoA + H+ + NADPH => Butanoyl-CoA + NADP+  (cytosol)
   Genes: k141_61_30

14. BNOCA
   Butanoyl-CoA + H+ + NADPH => Butanal + CoA + NADP+  (cytosol)
   Genes: k141_80_24

15. Butyryl-coA reductase (NADH), EC 1.2.1.10, 1.2.1.57, 1.2.1.87
   Butanoyl-CoA + H+ + NADH => Butanal + CoA + NAD+  (cytosol)
   Genes: k141_80_24

Genes: k141_70_47, k141_61_221, k141_7_21, k141_80_24, k141_21_15, k141_54_279, k141_46_251, k141_72_171, k141_85_203, k141_72_283, k141_7_70, k141_20_41, k141_85_202, k141_61_30